Pathway: Biosynthesis of various other secondary metabolites - Serratia fonticola DSM 4576
KEGG pathway sfw00997
Organism: Serratia fonticola DSM 4576 (Prokaryotes > Bacteria > Enterobacteria > Serratia)
Derived from the reference map by orthology, which does not show that the pathway is active here.
Class: Metabolism > Biosynthesis of other secondary metabolites

## Reactions
L-Lysine => N6-Hydroxy-L-lysine. L-Lysine + Oxygen + NADPH + H+ <=> N6-Hydroxy-L-lysine + NADP+ + H2O (R00448, EC 1.14.13.59). Catalysed by lysine N6-hydroxylase: WN53_13455.
N6-Hydroxy-L-lysine => N6-Acetyl-N6-hydroxy-L-lysine. Acetyl-CoA + N6-Hydroxy-L-lysine <=> CoA + N6-Acetyl-N6-hydroxy-L-lysine (R03168, EC 2.3.1.102). Catalysed by acetyl CoA:N6-hydroxylysine acetyl transferase: WN53_13465.
N6-Acetyl-N6-hydroxy-L-lysine => N2-Citryl-N6-acetyl-N6-hydroxy-L-lysine. Citrate + N6-Acetyl-N6-hydroxy-L-lysine + ATP <=> N2-Citryl-N6-acetyl-N6-hydroxy-L-lysine + AMP + Diphosphate (R10090, EC 6.3.2.38). Catalysed by N2-citryl-N6-acetyl-N6-hydroxylysine synthase: WN53_13470.
N2-Citryl-N6-acetyl-N6-hydroxy-L-lysine => Aerobactin. N2-Citryl-N6-acetyl-N6-hydroxy-L-lysine + N6-Acetyl-N6-hydroxy-L-lysine + ATP <=> Aerobactin + AMP + Diphosphate (R10091, EC 6.3.2.39). Catalysed by aerobactin synthase: WN53_13460.
